Glycerophospholipid metabolism in an organism or community that the file does not name
Subsystem of SRR9220730.asm1 (Gibbons-Lab/2021_microbiome_course_data), a genome-scale metabolic model of an organism or community that the file does not name. It holds 95 reactions and 10 genes.
The model file names no subsystems; reactions are grouped by the subsystem or pathway that their identifiers have in BiGG, VMH, KEGG or MetaCyc, so a group may be only a fragment of its pathway.

1. 2-acyl-glycerophospho-ethanolamine acyltransferase (n-C14:0)
   2-Acyl-sn-glycero-3-phosphoethanolamine (n-C14:0) + ATP + Tetradecanoate (n-C14:0) => AMP + Phosphatidylethanolamine (ditetradecanoyl, n-C14:0) + Diphosphate  (cytosol)
   Genes: k141_25_162

2. 2-acyl-glycerophospho-ethanolamine acyltransferase (n-C16:0), EC 2.3.1.40
   2-Acyl-sn-glycero-3-phosphoethanolamine (n-C16:0) + ATP + Hexadecanoate (n-C16:0) => AMP + Phosphatidylethanolamine (dihexadecanoyl, n-C16:0) + Diphosphate  (cytosol)
   Genes: k141_25_162

3. 2-acyl-glycerophospho-ethanolamine acyltransferase (n-C18:0), EC 2.3.1.40
   2-Acyl-sn-glycero-3-phosphoethanolamine (n-C18:0) + ATP + Octadecanoate (n-C18:0) => AMP + Phosphatidylethanolamine (dioctadecanoyl, n-C18:0) + Diphosphate  (cytosol)
   Genes: k141_25_162

4. 2-acyl-glycerophospho-ethanolamine acyltransferase (n-C18:1)
   2-Acyl-sn-glycero-3-phosphoethanolamine (n-C18:1) + ATP + Octadecenoate (n-C18:1) => AMP + Phosphatidylethanolamine (dioctadec-11-enoyl, n-C18:1) + Diphosphate  (cytosol)
   Genes: k141_25_162

5. 2-acyl-glycerophospho-glycerol acyltransferase (n-C14:0)
   2-Acyl-sn-glycero-3-phosphoglycerol (n-C14:0) + ATP + Tetradecanoate (n-C14:0) => AMP + Phosphatidylglycerol (ditetradecanoyl, n-C14:0) + Diphosphate  (cytosol)
   Genes: k141_25_162

6. 2-acyl-glycerophospho-glycerol acyltransferase (n-C16:0)
   2-Acyl-sn-glycero-3-phosphoglycerol (n-C16:0) + ATP + Hexadecanoate (n-C16:0) => AMP + Phosphatidylglycerol (dihexadecanoyl, n-C16:0) + Diphosphate  (cytosol)
   Genes: k141_25_162

7. Cardiolipin synthase (n-C16:0)
   2 Phosphatidylglycerol (dihexadecanoyl, n-C16:0) <=> Cardiolipin (tetrahexadecanoyl, n-C16:0) + Glycerol  (cytosol)

8. CLS
   CDP-1,2-dihexadecanoylglycerol + Phosphatidylglycerol (dihexadecanoyl, n-C16:0) <=> Cardiolipin (tetrahexadecanoyl, n-C16:0) + CMP + H+  (cytosol)

9. 2-acyl-glycerophospho-glycerol acyltransferase (n-C18:0)
   2-Acyl-sn-glycero-3-phosphoglycerol (n-C18:0) + ATP + Octadecanoate (n-C18:0) => AMP + Phosphatidylglycerol (dioctadecanoyl, n-C18:0) + Diphosphate  (cytosol)
   Genes: k141_25_162

10. 2-acyl-glycerophospho-glycerol acyltransferase (n-C18:1)
   2-Acyl-sn-glycero-3-phosphoglycerol (n-C18:1) + ATP + Octadecenoate (n-C18:1) => AMP + Phosphatidylglycerol (dioctadec-11-enoyl, n-C18:1) + Diphosphate  (cytosol)
   Genes: k141_25_162

11. Acyl-(acyl carrier protein):phosphate acyltransferase (C12:0)
   Dodecanoyl-ACP (n-C12:0ACP) + H+ + Phosphate => Acyl carrier protein + Dodecanoly-phosphate (n-C12:0)  (cytosol)

12. Acylphosphatase (C12:0)
   Dodecanoly-phosphate (n-C12:0) + H2O => Dodecanoate (n-C12:0) + 2 H+ + Phosphate  (cytosol)
   Genes: k141_48_3

13. 2-acyl-glycerophospho-ethanolamine acyltransferase (n-C12:0)
   2-Acyl-sn-glycero-3-phosphoethanolamine (n-C12:0) + ATP + Dodecanoate (n-C12:0) => AMP + Phosphatidylethanolamine (didodecanoyl, n-C12:0) + Diphosphate  (cytosol)
   Genes: k141_25_162

14. 2-acyl-glycerophospho-glycerol acyltransferase (n-C12:0)
   2-Acyl-sn-glycero-3-phosphoglycerol (n-C12:0) + ATP + Dodecanoate (n-C12:0) => AMP + Phosphatidylglycerol (didodecanoyl, n-C12:0) + Diphosphate  (cytosol)
   Genes: k141_25_162

15. Acyl-(acyl carrier protein):phosphate acyltransferase (C14:1)
   H+ + Phosphate + Cis-tetradec-7-enoyl-[acyl-carrier protein] (n-C14:1) => Acyl carrier protein + Tetradecanoyl-phosphate (n-C14:1)  (cytosol)

16. Acylphosphatase (C14:1)
   H2O + Tetradecanoyl-phosphate (n-C14:1) => 2 H+ + Phosphate + Tetradecenoate (n-C14:1)  (cytosol)
   Genes: k141_48_3

17. 2-acyl-glycerophospho-ethanolamine acyltransferase (n-C14:1)
   2-Acyl-sn-glycero-3-phosphoethanolamine (n-C14:1) + ATP + Tetradecenoate (n-C14:1) => AMP + Phosphatidylethanolamine (ditetradec-7-enoyl, n-C14:1) + Diphosphate  (cytosol)
   Genes: k141_25_162

18. 2-acyl-glycerophospho-glycerol acyltransferase (n-C14:1)
   2-Acyl-sn-glycero-3-phosphoglycerol (n-C14:1) + ATP + Tetradecenoate (n-C14:1) => AMP + Phosphatidylglycerol (ditetradec-7-enoyl, n-C14:1) + Diphosphate  (cytosol)
   Genes: k141_25_162

19. Acyl-(acyl carrier protein):phosphate acyltransferase (C16:1)
   H+ + Cis-hexadec-9-enoyl-[acyl-carrier protein] (n-C16:1) + Phosphate => Acyl carrier protein + Hexadecanoyl-phosphate (n-C16:1)  (cytosol)

20. Acylphosphatase (C16:1)
   H2O + Hexadecanoyl-phosphate (n-C16:1) => 2 H+ + Hexadecenoate (n-C16:1) + Phosphate  (cytosol)
   Genes: k141_48_3

21. 2-acyl-glycerophospho-ethanolamine acyltransferase (n-C16:1)
   2-Acyl-sn-glycero-3-phosphoethanolamine (n-C16:1) + ATP + Hexadecenoate (n-C16:1) => AMP + Phosphatidylethanolamine (dihexadec-9enoyl, n-C16:1) + Diphosphate  (cytosol)
   Genes: k141_25_162

22. 2-acyl-glycerophospho-glycerol acyltransferase (n-C16:1)
   2-Acyl-sn-glycero-3-phosphoglycerol (n-C16:1) + ATP + Hexadecenoate (n-C16:1) => AMP + Phosphatidylglycerol (dihexadec-9-enoyl, n-C16:1) + Diphosphate  (cytosol)
   Genes: k141_25_162

23. Aldose reductase (acetol)
   Acetol cytosol + H+ + Nicotinamide adenine dinucleotide - reduced => (R)-Propane-1,2-diol + Nicotinamide adenine dinucleotide  (cytosol)
   Genes: k141_24_7

24. Diacylglycerol kinase (n-C14:0)
   1,2-Diacyl-sn-glycerol (ditetradecanoyl, n-C14:0) + ATP => ADP + H+ + 1,2-ditetradecanoyl-sn-glycerol 3-phosphate  (cytosol)

25. CDP-diacylglycerol synthetase (n-C14:0), EC 2.7.7.41
   CTP + H+ + 1,2-ditetradecanoyl-sn-glycerol 3-phosphate => CDP-1,2-ditetradecanoylglycerol + Diphosphate  (cytosol)
   Genes: k141_7_20

26. Phosphatidylglycerol synthase (n-C14:0)
   CDP-1,2-ditetradecanoylglycerol + Glycerol 3-phosphate => CMP + H+ + Phosphatidylglycerophosphate (ditetradecanoyl, n-C14:0)  (cytosol)
   Genes: k141_54_11 or k141_65_2

27. Diacylglycerol kinase (n-C14:1)
   1,2-Diacyl-sn-glycerol (ditetradec-7-enoyl, n-C14:1) + ATP => ADP + H+ + 1,2-ditetradec-7-enoyl-sn-glycerol 3-phosphate  (cytosol)

28. CDP-diacylglycerol synthetase (n-C14:1), EC 2.7.7.41
   CTP + H+ + 1,2-ditetradec-7-enoyl-sn-glycerol 3-phosphate => CDP-1,2-ditetradec-7-enoylglycerol + Diphosphate  (cytosol)
   Genes: k141_7_20

29. Phosphatidylglycerol synthase (n-C14:1)
   CDP-1,2-ditetradec-7-enoylglycerol + Glycerol 3-phosphate => CMP + H+ + Phosphatidylglycerophosphate (ditetradec-7-enoyl, n-C14:1)  (cytosol)
   Genes: k141_54_11 or k141_65_2

30. Diacylglycerol kinase (n-C16:0), EC 2.7.1.107
   1,2-Diacyl-sn-glycerol (dihexadecanoyl, n-C16:0) + ATP => ADP + H+ + 1,2-dihexadecanoyl-sn-glycerol 3-phosphate  (cytosol)
   Genes: k141_46_41

31. CDP-diacylglycerol synthetase (n-C16:0), EC 2.7.7.41
   CTP + H+ + 1,2-dihexadecanoyl-sn-glycerol 3-phosphate => CDP-1,2-dihexadecanoylglycerol + Diphosphate  (cytosol)
   Genes: k141_7_20

32. CDPPT160
   CDP-1,2-dihexadecanoylglycerol + Myo-Inositol => CMP + H+ + Phosphatidyl 1D myo inositol  (cytosol)

33. Phosphatidylglycerol synthase (n-C16:0), EC 2.7.8.5
   CDP-1,2-dihexadecanoylglycerol + Glycerol 3-phosphate => CMP + H+ + Phosphatidylglycerophosphate (dihexadecanoyl, n-C16:0)  (cytosol)
   Genes: k141_54_11 or k141_65_2

34. Diacylglycerol kinase (n-C16:1)
   1,2-Diacyl-sn-glycerol (dihexadec-9-enoyl, n-C16:1) + ATP => ADP + H+ + 1,2-dihexadec-9-enoyl-sn-glycerol 3-phosphate  (cytosol)

35. CDP-diacylglycerol synthetase (n-C16:1), EC 2.7.7.41
   CTP + H+ + 1,2-dihexadec-9-enoyl-sn-glycerol 3-phosphate => CDP-1,2-dihexadec-9-enoylglycerol + Diphosphate  (cytosol)
   Genes: k141_7_20

36. Phosphatidylglycerol synthase (n-C16:1), EC 2.7.8.5
   CDP-1,2-dihexadec-9-enoylglycerol + Glycerol 3-phosphate => CMP + H+ + Phosphatidylglycerophosphate (dihexadec-9-enoyl, n-C16:1)  (cytosol)
   Genes: k141_54_11 or k141_65_2

37. Diacylglycerol kinase (n-C18:0)
   1,2-Diacyl-sn-glycerol (dioctadecanoyl, n-C18:0) + ATP => ADP + H+ + 1,2-dioctadecanoyl-sn-glycerol 3-phosphate  (cytosol)

38. CDP-diacylglycerol synthetase (n-C18:0), EC 2.7.7.41
   CTP + H+ + 1,2-dioctadecanoyl-sn-glycerol 3-phosphate => CDP-1,2-dioctadecanoylglycerol + Diphosphate  (cytosol)
   Genes: k141_7_20

39. Phosphatidylglycerol synthase (n-C18:0), EC 2.7.8.5
   CDP-1,2-dioctadecanoylglycerol + Glycerol 3-phosphate => CMP + H+ + Phosphatidylglycerophosphate (dioctadecanoyl, n-C18:0)  (cytosol)
   Genes: k141_54_11 or k141_65_2

40. Diacylglycerol kinase (n-C18:1)
   1,2-Diacyl-sn-glycerol (dioctadec-11-enoyl, n-C18:1) + ATP => ADP + H+ + 1,2-dioctadec-11-enoyl-sn-glycerol 3-phosphate  (cytosol)

41. CDP-diacylglycerol synthetase (n-C18:1), EC 2.7.7.41
   CTP + H+ + 1,2-dioctadec-11-enoyl-sn-glycerol 3-phosphate => CDP-1,2-dioctadec-11-enoylglycerol + Diphosphate  (cytosol)
   Genes: k141_7_20

42. Phosphatidylglycerol synthase (n-C18:1), EC 2.7.8.5
   CDP-1,2-dioctadec-11-enoylglycerol + Glycerol 3-phosphate => CMP + H+ + Phosphatidylglycerophosphate (dioctadec-11-enoyl, n-C18:1)  (cytosol)
   Genes: k141_54_11 or k141_65_2

43. Glycerol 3 phosphate dehydrogenase  NAD, EC 1.1.1.8, 1.1.1.94
   Dihydroxyacetone phosphate + H+ + Nicotinamide adenine dinucleotide - reduced <=> Glycerol 3-phosphate + Nicotinamide adenine dinucleotide  (cytosol)
   Genes: k141_25_82

44. Glycerol-3-phosphate acyltransferase (C12:0), EC 2.3.1.15
   Dodecanoyl-ACP (n-C12:0ACP) + Glycerol 3-phosphate => 1-dodecanoyl-sn-glycerol 3-phosphate + Acyl carrier protein  (cytosol)

45. 1-tetradecanoyl-sn-glycerol 3-phosphate O-acyltransferase (n-C12:0), EC 2.3.1.51
   1-dodecanoyl-sn-glycerol 3-phosphate + Dodecanoyl-ACP (n-C12:0ACP) => Acyl carrier protein + 1,2-didodecanoyl-sn-glycerol 3-phosphate  (cytosol)
   Genes: k141_65_15

46. CDP-diacylglycerol synthetase (n-C12:0), EC 2.7.7.41
   CTP + H+ + 1,2-didodecanoyl-sn-glycerol 3-phosphate => CDP-1,2-didodecanoylglycerol + Diphosphate  (cytosol)
   Genes: k141_7_20

47. Phosphatidylglycerol synthase (n-C12:0), EC 2.7.8.5
   CDP-1,2-didodecanoylglycerol + Glycerol 3-phosphate => CMP + H+ + Phosphatidylglycerophosphate (didodecanoyl, n-C12:0)  (cytosol)
   Genes: k141_54_11 or k141_65_2

48. Glycerol-3-phosphate acyltransferase (C14:1), EC 2.3.1.15
   Glycerol 3-phosphate + Cis-tetradec-7-enoyl-[acyl-carrier protein] (n-C14:1) => 1-tetradec-7-enoyl-sn-glycerol 3-phosphate + Acyl carrier protein  (cytosol)

49. 1-tetradec-7-enoyl-sn-glycerol 3-phosphate O-acyltransferase (n-C14:1), EC 2.3.1.51
   1-tetradec-7-enoyl-sn-glycerol 3-phosphate + Cis-tetradec-7-enoyl-[acyl-carrier protein] (n-C14:1) => Acyl carrier protein + 1,2-ditetradec-7-enoyl-sn-glycerol 3-phosphate  (cytosol)
   Genes: k141_65_15

50. Glycerol-3-phosphate acyltransferase (C16:1), EC 2.3.1.15
   Glycerol 3-phosphate + Cis-hexadec-9-enoyl-[acyl-carrier protein] (n-C16:1) => 1-hexadec-9-enoyl-sn-glycerol 3-phosphate + Acyl carrier protein  (cytosol)

51. 1-hexadec-7-enoyl-sn-glycerol 3-phosphate O-acyltransferase (n-C16:1), EC 2.3.1.51
   1-hexadec-9-enoyl-sn-glycerol 3-phosphate + Cis-hexadec-9-enoyl-[acyl-carrier protein] (n-C16:1) => Acyl carrier protein + 1,2-dihexadec-9-enoyl-sn-glycerol 3-phosphate  (cytosol)
   Genes: k141_65_15

52. Glycerophosphodiester phosphodiesterase (Glycerophosphocholine), EC 3.1.4.2, 3.1.4.46
   Sn-Glycero-3-phosphocholine + H2O => Choline + Glycerol 3-phosphate + H+  (cytosol)
   Genes: k141_28_13

53. Glycerophosphodiester phosphodiesterase (Glycerophosphoethanolamine), EC 3.1.4.2, 3.1.4.46
   Sn-Glycero-3-phosphoethanolamine + H2O => Ethanolamine + Glycerol 3-phosphate + H+  (cytosol)
   Genes: k141_28_13

54. Glycerophosphodiester phosphodiesterase (Glycerophosphoserine), EC 3.1.4.46
   Glycerophosphoserine + H2O => Glycerol 3-phosphate + H+ + L-Serine  (cytosol)
   Genes: k141_28_13

55. Glycerophosphodiester phosphodiesterase (Glycerophosphoinositol), EC 3.1.4.44
   Sn-Glycero-3-phospho-1-inositol + H2O => Glycerol 3-phosphate + H+ + Myo-Inositol  (cytosol)
   Genes: k141_28_13

56. Lysophospholipase L2 (2-acylglycerophosphoglycerol, n-C14:1)
   2-Acyl-sn-glycero-3-phosphoglycerol (n-C14:1) + H2O => Glycerophosphoglycerol + H+ + Tetradecenoate (n-C14:1)  (cytosol)

57. Glycerophosphodiester phosphodiesterase (Glycerophosphoglycerol), EC 3.1.4.46
   Glycerophosphoglycerol + H2O => Glycerol 3-phosphate + Glycerol + H+  (cytosol)
   Genes: k141_28_13

58. Lysophospholipase L2 (2-acylglycerophosphoglycerol, n-C16:1)
   2-Acyl-sn-glycero-3-phosphoglycerol (n-C16:1) + H2O => Glycerophosphoglycerol + H+ + Hexadecenoate (n-C16:1)  (cytosol)

59. Phosphatidate phosphatase (periplasmic, n-C14:1)
   H2O + 1,2-ditetradec-7-enoyl-sn-glycerol 3-phosphate => 1,2-Diacyl-sn-glycerol (ditetradec-7-enoyl, n-C14:1) + Phosphate  (periplasm)

60. Phosphatidate phosphatase (periplasmic, n-C16:0), EC 3.1.3.4
   H2O + 1,2-dihexadecanoyl-sn-glycerol 3-phosphate => 1,2-Diacyl-sn-glycerol (dihexadecanoyl, n-C16:0) + Phosphate  (periplasm)

61. Phosphatidate phosphatase (periplasmic, n-C16:1)
   H2O + 1,2-dihexadec-9-enoyl-sn-glycerol 3-phosphate => 1,2-Diacyl-sn-glycerol (dihexadec-9-enoyl, n-C16:1) + Phosphate  (periplasm)

62. Phosphatidylglycerol phosphate phosphatase (periplasm, n-C14:0), EC 3.1.3.27
   H2O + Phosphatidylglycerophosphate (didodecanoyl, n-C12:0) => Phosphatidylglycerol (didodecanoyl, n-C12:0) + Phosphate  (periplasm)

63. Phospholipase A1 (phosphatidylglycerol, n-C12:0) (periplasm)
   H2O + Phosphatidylglycerol (didodecanoyl, n-C12:0) => 2-Acyl-sn-glycero-3-phosphoglycerol (n-C12:0) + Dodecanoate (n-C12:0) + H+  (periplasm)

64. Phospholipase A2 (phosphatidylglycerol, n-C12:0) (periplasm)
   H2O + Phosphatidylglycerol (didodecanoyl, n-C12:0) => 1-Acyl-sn-glycero-3-phosphoglycerol (n-C12:0) + Dodecanoate (n-C12:0) + H+  (periplasm)

65. Lysophospholipase L1 (2-acylglycerophosphoglycerol, n-C12:0) (periplasm)
   1-Acyl-sn-glycero-3-phosphoglycerol (n-C12:0) + H2O => Dodecanoate (n-C12:0) + Glycerophosphoglycerol + H+  (periplasm)

66. Phosphatidylglycerol phosphate phosphatase (periplasm, n-C14:0)
   H2O + Phosphatidylglycerophosphate (ditetradecanoyl, n-C14:0) => Phosphatidylglycerol (ditetradecanoyl, n-C14:0) + Phosphate  (periplasm)

67. Cardiolipin synthase (periplasmic, n-C14:0)
   2 Phosphatidylglycerol (ditetradecanoyl, n-C14:0) <=> Cardiolipin (tetratetradecanoyl, n-C14:0) + Glycerol  (periplasm)

68. Cardiolipin hydrolase (periplasm, n-C14:0)
   Cardiolipin (tetratetradecanoyl, n-C14:0) + H2O => H+ + 1,2-ditetradecanoyl-sn-glycerol 3-phosphate + Phosphatidylglycerol (ditetradecanoyl, n-C14:0)  (periplasm)

69. Phosphatidate phosphatase (periplasmic, n-C14:0)
   H2O + 1,2-ditetradecanoyl-sn-glycerol 3-phosphate => 1,2-Diacyl-sn-glycerol (ditetradecanoyl, n-C14:0) + Phosphate  (periplasm)

70. Phospholipase A1 (phosphatidylglycerol, n-C14:0) (periplasm)
   H2O + Phosphatidylglycerol (ditetradecanoyl, n-C14:0) => 2-Acyl-sn-glycero-3-phosphoglycerol (n-C14:0) + H+ + Tetradecanoate (n-C14:0)  (periplasm)

71. Cardiolipin synthase (periplasmic, n-C18:0)
   2 Phosphatidylglycerol (dioctadecanoyl, n-C18:0) <=> Cardiolipin (tetraoctadecanoyl, n-C18:0) + Glycerol  (periplasm)

72. Cardiolipin hydrolase (periplasm, n-C18:0)
   Cardiolipin (tetraoctadecanoyl, n-C18:0) + H2O => H+ + 1,2-dioctadecanoyl-sn-glycerol 3-phosphate + Phosphatidylglycerol (dioctadecanoyl, n-C18:0)  (periplasm)

73. Phosphatidate phosphatase (periplasmic, n-C18:0)
   H2O + 1,2-dioctadecanoyl-sn-glycerol 3-phosphate => 1,2-Diacyl-sn-glycerol (dioctadecanoyl, n-C18:0) + Phosphate  (periplasm)

74. Phospholipase A1 (phosphatidylglycerol, n-C18:0) (periplasm)
   H2O + Phosphatidylglycerol (dioctadecanoyl, n-C18:0) => 2-Acyl-sn-glycero-3-phosphoglycerol (n-C18:0) + H+ + Octadecanoate (n-C18:0)  (periplasm)

75. Cardiolipin synthase (periplasmic, n-C18:1)
   2 Phosphatidylglycerol (dioctadec-11-enoyl, n-C18:1) <=> Cardiolipin (tetraoctadec-11-enoyl, n-C18:1) + Glycerol  (periplasm)

76. Cardiolipin hydrolase (periplasm, n-C18:1)
   Cardiolipin (tetraoctadec-11-enoyl, n-C18:1) + H2O => H+ + 1,2-dioctadec-11-enoyl-sn-glycerol 3-phosphate + Phosphatidylglycerol (dioctadec-11-enoyl, n-C18:1)  (periplasm)

77. Phosphatidate phosphatase (periplasmic, n-C18:1)
   H2O + 1,2-dioctadec-11-enoyl-sn-glycerol 3-phosphate => 1,2-Diacyl-sn-glycerol (dioctadec-11-enoyl, n-C18:1) + Phosphate  (periplasm)

78. Phospholipase A1 (phosphatidylglycerol, n-C18:1) (periplasm)
   H2O + Phosphatidylglycerol (dioctadec-11-enoyl, n-C18:1) => 2-Acyl-sn-glycero-3-phosphoglycerol (n-C18:1) + H+ + Octadecenoate (n-C18:1)  (periplasm)

79. Phosphatidylglycerol phosphate phosphatase (periplasm, n-C14:1)
   H2O + Phosphatidylglycerophosphate (ditetradec-7-enoyl, n-C14:1) => Phosphatidylglycerol (ditetradec-7-enoyl, n-C14:1) + Phosphate  (periplasm)

80. Phospholipase A1 (phosphatidylglycerol, n-C14:1) (periplasm)
   H2O + Phosphatidylglycerol (ditetradec-7-enoyl, n-C14:1) => 2-Acyl-sn-glycero-3-phosphoglycerol (n-C14:1) + H+ + Tetradecenoate (n-C14:1)  (periplasm)

81. Phosphatidylglycerol phosphate phosphatase (periplasm, n-C16:0), EC 3.1.3.27
   H2O + Phosphatidylglycerophosphate (dihexadecanoyl, n-C16:0) => Phosphatidylglycerol (dihexadecanoyl, n-C16:0) + Phosphate  (periplasm)

82. Phospholipase A1 (phosphatidylglycerol, n-C16:0) (periplasm)
   H2O + Phosphatidylglycerol (dihexadecanoyl, n-C16:0) => 2-Acyl-sn-glycero-3-phosphoglycerol (n-C16:0) + H+ + Hexadecanoate (n-C16:0)  (periplasm)

83. Phosphatidylglycerol phosphate phosphatase (periplasm, n-C16:1), EC 3.1.3.27
   H2O + Phosphatidylglycerophosphate (dihexadec-9-enoyl, n-C16:1) => Phosphatidylglycerol (dihexadec-9-enoyl, n-C16:1) + Phosphate  (periplasm)

84. Phospholipase A1 (phosphatidylglycerol, n-C16:1) (periplasm)
   H2O + Phosphatidylglycerol (dihexadec-9-enoyl, n-C16:1) => 2-Acyl-sn-glycero-3-phosphoglycerol (n-C16:1) + H+ + Hexadecenoate (n-C16:1)  (periplasm)

85. Phosphatidylglycerol phosphate phosphatase (periplasm, n-C18:0), EC 3.1.3.27
   H2O + Phosphatidylglycerophosphate (dioctadecanoyl, n-C18:0) => Phosphatidylglycerol (dioctadecanoyl, n-C18:0) + Phosphate  (periplasm)

86. Phosphatidylglycerol phosphate phosphatase (periplasm, n-C18:1), EC 3.1.3.27
   H2O + Phosphatidylglycerophosphate (dioctadec-11-enoyl, n-C18:1) => Phosphatidylglycerol (dioctadec-11-enoyl, n-C18:1) + Phosphate  (periplasm)

87. Phospholipase A1 (phosphatidylethanolamine, n-C12:0) (periplasm)
   H2O + Phosphatidylethanolamine (didodecanoyl, n-C12:0) => 2-Acyl-sn-glycero-3-phosphoethanolamine (n-C12:0) + Dodecanoate (n-C12:0) + H+  (periplasm)

88. Phospholipase A1 (phosphatidylethanolamine, n-C14:0) (periplasm)
   H2O + Phosphatidylethanolamine (ditetradecanoyl, n-C14:0) => 2-Acyl-sn-glycero-3-phosphoethanolamine (n-C14:0) + H+ + Tetradecanoate (n-C14:0)  (periplasm)

89. Phospholipase A1 (phosphatidylethanolamine, n-C14:1) (periplasm)
   H2O + Phosphatidylethanolamine (ditetradec-7-enoyl, n-C14:1) => 2-Acyl-sn-glycero-3-phosphoethanolamine (n-C14:1) + H+ + Tetradecenoate (n-C14:1)  (periplasm)

90. Phospholipase A1 (phosphatidylethanolamine, n-C16:0) (periplasm), EC 3.1.1.32
   H2O + Phosphatidylethanolamine (dihexadecanoyl, n-C16:0) => 2-Acyl-sn-glycero-3-phosphoethanolamine (n-C16:0) + H+ + Hexadecanoate (n-C16:0)  (periplasm)

91. Phospholipase A1 (phosphatidylethanolamine, n-C16:1) (periplasm)
   H2O + Phosphatidylethanolamine (dihexadec-9enoyl, n-C16:1) => 2-Acyl-sn-glycero-3-phosphoethanolamine (n-C16:1) + H+ + Hexadecenoate (n-C16:1)  (periplasm)

92. Phospholipase A1 (phosphatidylethanolamine, n-C18:0) (periplasm), EC 3.1.1.32
   H2O + Phosphatidylethanolamine (dioctadecanoyl, n-C18:0) => 2-Acyl-sn-glycero-3-phosphoethanolamine (n-C18:0) + H+ + Octadecanoate (n-C18:0)  (periplasm)

93. Phospholipase A1 (phosphatidylethanolamine, n-C18:1) (periplasm)
   H2O + Phosphatidylethanolamine (dioctadec-11-enoyl, n-C18:1) => 2-Acyl-sn-glycero-3-phosphoethanolamine (n-C18:1) + H+ + Octadecenoate (n-C18:1)  (periplasm)

94. Phospholipase A2 (phosphatidate, n-C12:0) (periplasm), EC 3.1.1.4
   H2O + 1,2-didodecanoyl-sn-glycerol 3-phosphate => 1-dodecanoyl-sn-glycerol 3-phosphate + Dodecanoate (n-C12:0) + H+  (periplasm)

95. Lysophospholipase L1 (2-acylglycerophosphotidate, n-C12:0) (periplasm), EC 3.1.1.5
   1-dodecanoyl-sn-glycerol 3-phosphate + H2O => Dodecanoate (n-C12:0) + Glycerol 3-phosphate + H+  (periplasm)